CH (cumbof/muODE): tetrahydrofolate biosynthesis
Organism: an organism or community that the file does not name
10 reactions and 3 genes.

reaction | equation | compartment | EC | gene rule | PMID
rxn01210_c0: 10-Formyltetrahydrofolate:L-glutamate ligase (ADP-forming) | ATP + L-Glutamate + 10-Formyltetrahydrofolate → Phosphate + H+ + ADP + 10-Formyl-THF-L-glutamate | cytosol | 6.3.2.12 | CP036523_1_430 | -
rxn02200_c0: 2-amino-4-hydroxy-6-hydroxymethyl-7,8-dihydropteridine:4-aminobenzoate 2-amino-4-hydroxydihydropteridine-6-methenyltransferase | ABEE + 6-hydroxymethyl dihydropterin → H2O + Dihydropteroate | cytosol | 2.5.1.15 | CP036523_1_1610 | -
rxn01603_c0: 7,8-dihydropteroate:L-glutamate ligase (ADP-forming) | ATP + L-Glutamate + Dihydropteroate → Phosphate + H+ + ADP + Dihydrofolate | cytosol | 6.3.2.12 | CP036523_1_430 | -
rxn00684_c0: 5,6,7,8-Tetrahydrofolate:NAD+ oxidoreductase | NAD + Tetrahydrofolate ⇌ H+ + NADH + Dihydrofolate | cytosol | 1.5.1.3 | CP036523_1_547 | -
rxn00686_c0: 5,6,7,8-Tetrahydrofolate:NADP+ oxidoreductase | NADP + Tetrahydrofolate ⇌ H+ + NADPH + Dihydrofolate | cytosol | 1.5.1.3 | CP036523_1_547 | -
rxn01601_c0: Dihydrofolate:NAD+ oxidoreductase | NAD + Dihydrofolate ⇌ H+ + NADH + Folate | cytosol | 1.5.1.3 | CP036523_1_547 | -
rxn01602_c0: Dihydrofolate:NADP+ oxidoreductase | H+ + NADPH + Folate → NADP + Dihydrofolate | cytosol | 1.5.1.3 | CP036523_1_547 | -
rxn12649_c0: 5,6,7,8-tetrahydrofolate:NADP+ oxidoreductase | 2 H+ + 2 NADPH + Folate → 2 NADP + Tetrahydrofolate | cytosol | 1.5.1.3 | CP036523_1_547 | -
rxn14120_c0: 5,6,7,8-Tetrahydrofolate:NAD+ oxidoreductase | 2 H+ + 2 NADH + Folate → 2 NAD + Tetrahydrofolate | cytosol | 1.5.1.3 | CP036523_1_547 | -
rxn02201_c0: 2-amino-4-hydroxy-6-hydroxymethyl-7,8-dihydropteridine-diphosphate:4-aminobenzoate 2-amino-4-hydroxydihydropteridine-6-methenyltransferase | ABEE + 2-Amino-4-hydroxy-6-hydroxymethyl-7-8-dihydropteridinediphosphate → PPi + H+ + Dihydropteroate | cytosol | 2.5.1.15 | CP036523_1_1610 | -